AGORA 1.03 Enterococcus asini ATCC 700915: Sulfur metabolism
Organism: Enterococcus asini ATCC 700915
3 reactions and 7 genes.

reaction | equation | compartment | EC | gene rule | PMID
Thioredoxin reductase (EC 1.8.1.9) | H+ + NADPH + Oxidized thioredoxin ⇌ NADP+ + Reduced thioredoxin | cytosol | - | g.30358.CDS.1873 or g.30358.CDS.1577 | -
Thiosulfate thiol sulfurtransferase | 2 Reduced glutathione + thiosulfate(2-) ⇌ Oxidized glutathione + Hydrogen sulfide + Sulfite | cytosol | - | g.30358.CDS.347 or g.30358.CDS.1398 | -
sulfite reductase (NADPH2) | 5 H+ + 3 NADPH + Sulfite → 3 H2O + Hydrogen sulfide + 3 NADP+ | cytosol | - | 1158606.3.peg.1054 and 1158606.3.peg.1055 and 1158606.3.peg.1056 | -